Pathway: Lipoic acid metabolism - Burkholderia multivorans DDS 15A-1
KEGG pathway bmk00785
Organism: Burkholderia multivorans DDS 15A-1 (Prokaryotes > Bacteria > Betaproteobacteria > Burkholderia)
Derived from the reference map by orthology, which does not show that the pathway is active here.
Class: Metabolism > Metabolism of cofactors and vitamins

Pyruvate oxidation, pyruvate => acetyl-CoA (module M00307, complete in this genome):
1. Pyruvate + Thiamin diphosphate => 2-(alpha-Hydroxyethyl)thiamine diphosphate. Pyruvate + Thiamin diphosphate <=> 2-(alpha-Hydroxyethyl)thiamine diphosphate + CO2 (R00014, EC 1.2.4.1). Catalysed by pyruvate dehydrogenase E1 component: aceE (DM80_2830).
2. 2-(alpha-Hydroxyethyl)thiamine diphosphate + Enzyme N6-(lipoyl)lysine <=> [Dihydrolipoyllysine-residue acetyltransferase] S-acetyldihydrolipoyllysine + Thiamin diphosphate (R03270, EC 1.2.4.1). Catalysed by pyruvate dehydrogenase E1 component: aceE.
3. [Dihydrolipoyllysine-residue acetyltransferase] S-acetyldihydrolipoyllysine => Acetyl-CoA + Enzyme N6-(dihydrolipoyl)lysine. Acetyl-CoA + Enzyme N6-(dihydrolipoyl)lysine <=> CoA + [Dihydrolipoyllysine-residue acetyltransferase] S-acetyldihydrolipoyllysine (R02569, EC 2.3.1.12). Catalysed by pyruvate dehydrogenase E2 component (dihydrolipoyllysine-residue acetyltransferase): acoC (DM80_3190), aceF (DM80_2831).
Alternative to steps 1-3: Pyruvate => Acetyl-CoA. Pyruvate + CoA + NAD+ <=> Acetyl-CoA + CO2 + NADH + H+ (R00209, EC 1.2.1.104). Catalysed by pyruvate dehydrogenase E1 component: aceE; dihydrolipoyl dehydrogenase: lpdA (DM80_2832), lpdA (DM80_149); pyruvate dehydrogenase E2 component (dihydrolipoyllysine-residue acetyltransferase): acoC, aceF.
4. Enzyme N6-(dihydrolipoyl)lysine <=> Enzyme N6-(lipoyl)lysine. Enzyme N6-(dihydrolipoyl)lysine + NAD+ <=> Enzyme N6-(lipoyl)lysine + NADH + H+ (R07618, EC 1.8.1.4). Catalysed by dihydrolipoyl dehydrogenase: lpdA.

Lipoic acid biosynthesis, plants and bacteria, octanoyl-ACP => dihydrolipoyl-E2/H (module M00881, complete in this genome):
1. Octanoyl-[acp] => [Lipoyl-carrier protein E2]-N6-octanoyl-L-lysine. Octanoyl-[acp] + Lipoyl-carrier protein E2 <=> [Lipoyl-carrier protein E2]-N6-octanoyl-L-lysine + Acyl-carrier protein (R12427, EC 2.3.1.181). Catalysed by lipoyl(octanoyl) transferase: lipB (DM80_2030).
2. [Lipoyl-carrier protein E2]-N6-octanoyl-L-lysine => Enzyme N6-(dihydrolipoyl)lysine. [Lipoyl-carrier protein E2]-N6-octanoyl-L-lysine + [Fe-S] cluster scaffold protein carrying a [4Fe-4S]2+ cluster + 2 S-Adenosyl-L-methionine + 2 Reduced [2Fe-2S] ferredoxin + 8 H+ <=> Enzyme N6-(dihydrolipoyl)lysine + [Fe-S] cluster scaffold protein + 2 Hydrogen sulfide + 4 Fe2+ + 2 L-Methionine + 2 5'-Deoxyadenosine + 2 Oxidized [2Fe-2S] ferredoxin (R12423, EC 2.8.1.8). Catalysed by lipoyl synthase: lipA (DM80_3191), lipA (DM80_2031).
3. From the substrate of step 1: Octanoyl-[acp] => [Glycine cleavage system H]-N6-octanoyl-L-lysine. Octanoyl-[acp] + Glycine cleavage system H <=> [Glycine cleavage system H]-N6-octanoyl-L-lysine + Acyl-carrier protein (R12428, EC 2.3.1.181). Catalysed by lipoyl(octanoyl) transferase: lipB.
4. [Glycine cleavage system H]-N6-octanoyl-L-lysine => Dihydrolipoylprotein. [Glycine cleavage system H]-N6-octanoyl-L-lysine + [Fe-S] cluster scaffold protein carrying a [4Fe-4S]2+ cluster + 2 S-Adenosyl-L-methionine + 2 Reduced [2Fe-2S] ferredoxin + 8 H+ <=> Dihydrolipoylprotein + [Fe-S] cluster scaffold protein + 2 Hydrogen sulfide + 4 Fe2+ + 2 L-Methionine + 2 5'-Deoxyadenosine + 2 Oxidized [2Fe-2S] ferredoxin (R12424, EC 2.8.1.8). Catalysed by lipoyl synthase: lipA.

Glycine cleavage system (module M00621, complete in this genome):
1. Glycine + Lipoylprotein <=> [Protein]-S8-aminomethyldihydrolipoyllysine + CO2 (R03425, EC 1.4.4.2). Catalysed by glycine cleavage system P protein (glycine dehydrogenase): gcvP (DM80_1551).
2. [Protein]-S8-aminomethyldihydrolipoyllysine + Tetrahydrofolate <=> Dihydrolipoylprotein + 5,10-Methylenetetrahydrofolate + Ammonia (R04125, EC 2.1.2.10). Catalysed by glycine cleavage system T protein (aminomethyltransferase): gcvT (DM80_1549).
3. Dihydrolipoylprotein <=> Lipoylprotein. Dihydrolipoylprotein + NAD+ <=> Lipoylprotein + NADH + H+ (R03815, EC 1.8.1.4). Catalysed by dihydrolipoyl dehydrogenase: lpdA.
4. From the substrate of step 2: Glycine + Tetrahydrofolate => Ammonia + 5,10-Methylenetetrahydrofolate. Glycine + Tetrahydrofolate + NAD+ <=> 5,10-Methylenetetrahydrofolate + Ammonia + CO2 + NADH + H+ (R01221, EC 1.4.1.27). Catalysed by glycine cleavage system P protein (glycine dehydrogenase): gcvP; dihydrolipoyl dehydrogenase: lpdA; glycine cleavage system T protein (aminomethyltransferase): gcvT; glycine cleavage system H protein: gcvH (DM80_1550).

Further reactions:
2-Oxoglutarate + Thiamin diphosphate => 3-Carboxy-1-hydroxypropyl-ThPP. 2-Oxoglutarate + Thiamin diphosphate <=> 3-Carboxy-1-hydroxypropyl-ThPP + CO2 (R00621, EC 1.2.4.2). Catalysed by 2-oxoglutarate dehydrogenase E1 component: sucA (DM80_151).
3-Carboxy-1-hydroxypropyl-ThPP + Enzyme N6-(lipoyl)lysine <=> [Dihydrolipoyllysine-residue succinyltransferase] S-succinyldihydrolipoyllysine + Thiamin diphosphate (R03316, EC 1.2.4.2). Catalysed by 2-oxoglutarate dehydrogenase E1 component: sucA.
[Dihydrolipoyllysine-residue succinyltransferase] S-glutaryldihydrolipoyllysine => Enzyme N6-(dihydrolipoyl)lysine + Glutaryl-CoA. Glutaryl-CoA + Enzyme N6-(dihydrolipoyl)lysine <=> CoA + [Dihydrolipoyllysine-residue succinyltransferase] S-glutaryldihydrolipoyllysine (R02571, EC 2.3.1.61). Catalysed by 2-oxoglutarate dehydrogenase E2 component (dihydrolipoamide succinyltransferase): sucB (DM80_150).
[Dihydrolipoyllysine-residue succinyltransferase] S-succinyldihydrolipoyllysine => Succinyl-CoA + Enzyme N6-(dihydrolipoyl)lysine. Succinyl-CoA + Enzyme N6-(dihydrolipoyl)lysine <=> CoA + [Dihydrolipoyllysine-residue succinyltransferase] S-succinyldihydrolipoyllysine (R02570, EC 2.3.1.61). Catalysed by 2-oxoglutarate dehydrogenase E2 component (dihydrolipoamide succinyltransferase): sucB.

Modules complete in this genome:
Glycine cleavage system (M00621)
Pyruvate oxidation, pyruvate => acetyl-CoA (M00307)
Lipoic acid biosynthesis, plants and bacteria, octanoyl-ACP => dihydrolipoyl-E2/H (M00881)
